Phospholipid Biosynthesis CL(15:1(9Z)/15:1(9Z)/18:0/24:1(11Z)) (PW761501)

Organism: Escherichia coli
Category: Metabolic

Summary:
Phospholipids are membrane components in E. coli. The major phospholipids of E. coli are phosphatidylethanolamine, phosphatidylglycerol and cardiolipin. All phospholipids contain sn-glycerol-3-phosphate esterified with fatty acids at the sn-1 and sn-2 positions. The reaction starts from a glycerone phosphate (dihydroxyacetone phosphate) produced in glycolysis. The glycerone phosphate is transformed to a sn-glycerol 3-phosphate (glycerol 3 phosphate) by NADPH driven glycerol-3-phosphate dehydrogenase. Sn-glycerol 3-phosphate is transformed to a 1-acyl-sn-glycerol 3-phosphate(1-oleyl-2-lyso-phosphatidate , 1-palmitoylglycerol 3-phosphate , 1-stearoyl-sn-glycerol 3-phosphate). This can be achieve by a sn-glycerol-3-phosphate 1-0-acyltransferase that interacts either with a long-chain acyl-CoA or with an acyl-[acp]. The 1-acyl-sn-glycerol 3-phosphate is transformed into a 1,2-diacyl-sn-glycerol 3-phosphate through a 1-acylglycerol-3-phosphate O-acyltransferase. This compound is then converted into a CPD-diacylglycerol through a CTP (phosphatidate cytididyltransferase. CPD-diacylglycerol can be transformed either to a L-1-phosphatidylserine or a L-1-phosphatidylglycerol-phosphate through a phosphatidylserine synthase or a phosphatidylglycerophosphate synthase respectively. The L-1-phosphatidylserine transforms into L-1-phosphatidylethanolamine through a phosphatidylserine decarboxylase, o the other hand L-1-phosphatidylglycerol-phosphate gets transformed into a L-1-phosphatidyl-glycerol through a phosphatidylglycerophosphatase. These 2 products combines produce a cardiolipin and a ethanolamine. The L-1 phosphatidyl-glycerol can also interact with cardiolipin synthase resulting in a glycerol and a cardiolipin.

References:
PMID 26443744